Reactions with no subsystem in an organism or community that the file does not name (part 2 of 4)
Subsystem of bin_009 (David-Lee86/min-com-choc), a genome-scale metabolic model of an organism or community that the file does not name. It holds 742 reactions and 573 genes.

reaction | equation | compartment | EC | gene rule | PMID
RXN0-7187 | L-methionine + hydrogen peroxide -> L-methionine-(S)-S-oxide + H2O | cytosol | - | - | -
L-methionine S-oxide reductase (H2O2) | L-methionine + hydrogen peroxide -> L-methionine S-oxide + H2O | cytosol | - | - | -
RXN0-7188 | L-methionine + hydrogen peroxide -> L-methionine-(R)-S-oxide + H2O | cytosol | - | - | -
FRMsr | L-methionine + an oxidized thioredoxin + H2O <-> L-methionine-(R)-S-oxide + a reduced thioredoxin | cytosol | - | bin_009_contig3_50706_51197_- | -
MsrA | a [protein]-L-methionine + an oxidized thioredoxin + H2O <-> a protein-L-methionine-(S)-S-oxide + a reduced thioredoxin | cytosol | - | bin_009_contig7_53827_54360_- | -
MsrB | a protein-L-methionine-(R)-S-oxide + a reduced thioredoxin -> a [protein]-L-methionine + an oxidized thioredoxin + H2O | cytosol | - | (bin_009_contig21_142388_142522_+) or (bin_009_contig21_142128_142349_+) | -
RXN0-267 | a reduced thioredoxin + hydrogen peroxide -> an oxidized thioredoxin + 2 H2O | cytosol | - | (bin_009_contig1_206052_206297_+) or (bin_009_contig10_168134_168724_-) or (bin_009_contig20_29382_29924_+) | -
1.11.1.15-RXN | a reduced thioredoxin + an organic hydroperoxide -> an oxidized thioredoxin + H2O + an alcohol | cytosol | - | (bin_009_contig1_206052_206297_+) or (bin_009_contig10_168134_168724_-) or (bin_009_contig20_29382_29924_+) | -
RXN0-5468 | a reduced thioredoxin + an organic hydroperoxide -> an oxidized thioredoxin + H2O + an alcohol | cytosol | - | (bin_009_contig1_206052_206297_+) or (bin_009_contig10_168134_168724_-) or (bin_009_contig20_29382_29924_+) | -
RXN-22616 | a [1-Cys-peroxiredoxin]-S-hydroxy-L-cysteine + a reduced thioredoxin -> a [1-Cys-peroxiredoxin]-L-cysteine + an oxidized thioredoxin + H2O | cytosol | - | - | -
RXN-22618 | hydrogen peroxide + a [1-Cys-peroxiredoxin]-L-cysteine -> a [1-Cys-peroxiredoxin]-S-hydroxy-L-cysteine + H2O | cytosol | - | - | -
RXN-20695 | a [1-Cys-peroxiredoxin]-S-hydroxy-L-cysteine + a [glutathione-S-transferase]-(glutathion-S-yl)-L-cysteine + a reduced two electron carrier -> a [1-Cys-peroxiredoxin]-(glutathion-S-yl)-L-cysteine + a [glutathione-S-transferase]-L-cysteine + H2O + an oxidized electron carrier | cytosol | - | - | -
RXN-20696 | a [1-Cys-peroxiredoxin]-(glutathion-S-yl)-L-cysteine + glutathione -> a [1-Cys-peroxiredoxin]-L-cysteine + glutathione disulfide | cytosol | - | - | -
RXN-20694 | an organic hydroperoxide + a [1-Cys-peroxiredoxin]-L-cysteine -> a [1-Cys-peroxiredoxin]-S-hydroxy-L-cysteine + an alcohol | cytosol | - | - | -
RXN-15348 | S-sulfanylglutathione + glutathione <-> hydrogen sulfide + glutathione disulfide | cytosol | - | - | -
RXN-10851 | 2 S-sulfanylglutathione + a reduced two electron carrier <-> bisorganyltrisulfane + hydrogen sulfide + an oxidized electron carrier | cytosol | - | - | -
D-sorbitol dehydrogenase (acceptor) | D-sorbitol + an oxidized electron carrier <-> keto-L-sorbose + a reduced two electron carrier | cytosol | - | (bin_009_contig22_47931_49568_+) or (bin_009_contig22_47323_47907_+) or (bin_009_contig22_49644_51032_+) | -
RXN-14811 | keto-L-sorbose <-> L-sorbopyranose | cytosol | - | - | -
RXN0-5063 | 2 S-adenosyl-L-methionine + N6-(3-methylbut-2-en-1-yl)-adenosine37 in tRNA + a sulfurated + a reduced two electron carrier -> 2-(methylsulfanyl)-N6-prenyladenosine37 in tRNA + S-adenosyl-L-homocysteine + an unsulfurated + 5'-deoxyadenosine + L-methionine + an oxidized electron carrier + 2 H+ | cytosol | - | bin_009_contig12_106110_107300_+ | -
RXN-20697 | a [glutathione-S-transferase]-L-cysteine + glutathione + an oxidized electron carrier -> a [glutathione-S-transferase]-(glutathion-S-yl)-L-cysteine + a reduced two electron carrier | cytosol | - | - | -
RXN-14480 | S-adenosyl-L-methionine + N6-(3-methylbut-2-en-1-yl)-adenosine37 in tRNA + a sulfurated + a reduced two electron carrier -> N6-(3-methylbut-2-en-1-yl)-2-thioadenosine37 in tRNA + an unsulfurated + 5'-deoxyadenosine + L-methionine + an oxidized electron carrier + H+ | cytosol | - | - | -
isoquinoline 1-oxidoreductase | isoquinoline + an oxidized electron carrier + H2O -> isoquinolin-2(1H)-one + a reduced two electron carrier | cytosol | - | (bin_009_contig24_7337_9307_+) or (bin_009_contig12_178530_178934_+) | -
RXN-16820 | a uridine34 in tRNA + a [protein]-S-sulfanyl-L-cysteine + ATP + a reduced two electron carrier -> a 2-thiouridine34 in tRNA + a [protein]-L-cysteine + AMP + diphosphate + an oxidized electron carrier + H+ | cytosol | - | (bin_009_contig6_45488_45661_-) or (bin_009_contig6_44688_45728_-) | -
rxn11487 | 4-imidazolone-5-propanoate + dioxygen + H2O + a reduced two electron carrier -> 4-oxoglutaramate + ammonium + formate + an oxidized electron carrier | cytosol | - | - | -
rxn00201 | 4-oxoglutaramate + H2O -> 2-oxoglutarate + ammonium | cytosol | - | - | -
RXN-14531 | 2 S-adenosyl-L-methionine + an N6-L-threonylcarbamoyladenine37 in tRNA + a sulfurated + a reduced two electron carrier -> a 2-methylsulfanyl-N6-L-threonylcarbamoyladenine37 in tRNA + S-adenosyl-L-homocysteine + an unsulfurated + 5'-deoxyadenosine + L-methionine + an oxidized electron carrier + 2 H+ | cytosol | - | bin_009_contig10_63085_64269_- | -
RXN-12587 | an [L-cysteine desulfurase]-S-sulfanyl-L-cysteine + an unsulfurated <-> an [L-cysteine desulfurase]-L-cysteine + a sulfurated | cytosol | - | - | -
RXN-14382 | an [L-cysteine desulfurase]-S-sulfanyl-L-cysteine + a [ThiI sulfur-carrier protein]-L-cysteine <-> an [L-cysteine desulfurase]-L-cysteine + a [ThiI sulfur-carrier protein]-S-sulfanyl-L-cysteine | cytosol | - | - | -
RXN0-6359 | a sulfurated + hydrogen cyanide -> an unsulfurated + thiocyanate + H+ | cytosol | - | (bin_009_contig7_7300_7755_-) or (bin_009_contig7_7118_7285_-) or (bin_009_contig7_6906_7037_-) | -
RXN-18232 | thiocyanate <-> isothiocyanate | cytosol | - | - | -
bioB | 2 S-adenosyl-L-methionine + a sulfurated + dethiobiotin + 2 a reduced [2Fe-2S] ferredoxin -> an unsulfurated + biotin + 2 5'-deoxyadenosine + 2 L-methionine + 2 an oxidized [2Fe-2S] ferredoxin | cytosol | - | (bin_009_contig12_17203_17835_+) or (bin_009_contig12_16817_17188_+) | -
RXN0-7192 | biotin + ATP + H+ -> biotinyl-5'-adenylate + diphosphate | cytosol | - | - | -
RXN-22002 | a [biotin carboxyl-carrier protein]-L-lysine + biotinyl-5'-adenylate -> a [biotin carboxyl-carrier protein]-N6-biotinyl-L-lysine + AMP + 2 H+ | cytosol | - | - | -
RXN-20037 | L-cysteine + a carboxy-adenylated-[ThiS sulfur-carrier protein] + a reduced two electron carrier -> L-alanine + a thiocarboxylated-[ThiS sulfur-carrier protein] + AMP + an oxidized electron carrier + 2 H+ | cytosol | - | (bin_009_contig6_47264_48112_-) or (bin_009_contig6_46488_47234_-) or (bin_009_contig19_49393_50646_-) or (bin_009_contig6_48112_48408_-) or (bin_009_contig6_46036_46386_-) | -
6-Carboxyhexanoyl-CoA:L-alanine C-carboxyhexanoyltransferase | H+ + pimeloyl-CoA + L-alanine -> CO2 + CoA + (8S)-8-amino-7-oxononanoate | cytosol | - | bin_009_contig12_89264_90355_- | -
RXN-14481 | S-adenosyl-L-methionine + N6-(3-methylbut-2-en-1-yl)-2-thioadenosine37 in tRNA -> 2-(methylsulfanyl)-N6-prenyladenosine37 in tRNA + S-adenosyl-L-homocysteine + H+ | cytosol | - | - | -
RXN-22286 | hydrosulfide + H+ <-> hydrogen sulfide | cytosol | - | - | -
RXN-20884 | a polysulfide + glutathione disulfide -> a polysulfide + S-sulfanylglutathione + glutathione | cytosol | - | - | -
RXN-19040 | S-sulfanylglutathione + sulfite + H+ <-> glutathione + thiosulfate | cytosol | - | (bin_009_contig7_7300_7755_-) or (bin_009_contig7_7118_7285_-) or (bin_009_contig7_6906_7037_-) | -
RXN-19611 | glutathione + 2,2-dichloroacetate -> S-(2-chlorocarboxymethyl)-glutathione + chloride + H+ | cytosol | - | (bin_009_contig8_9687_10310_-) or (bin_009_contig11_49215_49883_-) or (bin_009_contig6_43880_44566_-) | -
RXN-19612 | S-(2-chlorocarboxymethyl)-glutathione + H2O -> glyoxylate + glutathione + chloride + H+ | cytosol | - | - | -
RXN-21019 | arsenous acid + 3 glutathione -> arsenic triglutathione + 3 H2O | cytosol | - | - | -
glutaredoxin reductase (glutathione) | 2 glutathione + an oxidized glutaredoxin -> glutathione disulfide + a reduced glutaredoxin | cytosol | - | - | -
arsenate reductase (glutaredoxin) | arsenate + glutathione + a reduced glutaredoxin + 2 H+ -> arsenous acid + a [glutaredoxin]-glutathione disulfide + H2O | cytosol | - | (bin_009_contig2_5625_5987_+) or (bin_009_contig10_182764_183120_+) | -
RXN-22315 | arsenous acid <-> arsenite + H+ | cytosol | - | - | -
RXN-22316 | arsenite <-> arsenite2- + H+ | cytosol | - | - | -
RXN-22317 | arsenite2- <-> arsenite3- + H+ | cytosol | - | - | -
RXN-21026 | S-glutathionyl-thiarsahydroxy-[arsenate reductase] + a reduced glutaredoxin -> S-arsorososulfanethiol-[arsenate reductase] + a [glutaredoxin]-glutathione disulfide + H2O | cytosol | - | - | -
RXN-21027 | S-arsorososulfanethiol-[arsenate reductase] + 2 H2O -> an [arsenate reductase]-L-cysteine + arsenite + H+ | cytosol | - | - | -
RXN-21024 | an [arsenate reductase]-L-cysteine + arsenate + H+ -> thiarsahydroxy-[arsenate reductase] + H2O | cytosol | - | - | -
RXN-21025 | thiarsahydroxy-[arsenate reductase] + glutathione + H+ -> S-glutathionyl-thiarsahydroxy-[arsenate reductase] + H2O | cytosol | - | - | -
RXN-20687 | a reduced glutaredoxin + an organic hydroperoxide -> an oxidized glutaredoxin + H2O + an alcohol | cytosol | - | (bin_009_contig1_206052_206297_+) or (bin_009_contig10_168134_168724_-) or (bin_009_contig20_29382_29924_+) | -
RXN-20688 | a reduced glutaredoxin + a [2-Cys peroxiredoxin] with a disulfide bond -> an oxidized glutaredoxin + a [2-Cys peroxiredoxin] with reduced L-cysteine residues | cytosol | - | - | -
RXN-22619 | a [2-Cys peroxiredoxin] with reduced L-cysteine residues + hydrogen peroxide -> a [2-Cys peroxiredoxin] with hydroxylated L-cysteine + H2O | cytosol | - | - | -
RXN-19954 | a [2-Cys peroxiredoxin] with hydroxylated L-cysteine -> a [2-Cys peroxiredoxin] with a disulfide bond + H2O | cytosol | - | - | -
RXN0-5468 | a reduced thioredoxin + a [2-Cys peroxiredoxin] with a disulfide bond -> an oxidized thioredoxin + a [2-Cys peroxiredoxin] with reduced L-cysteine residues | cytosol | - | - | -
RXN-19953 | a [2-Cys peroxiredoxin] with reduced L-cysteine residues + an organic hydroperoxide -> a [2-Cys peroxiredoxin] with hydroxylated L-cysteine + an alcohol | cytosol | - | - | -
RXN-20692 | a [2-Cys peroxiredoxin] with a disulfide bond + a reduced -> a [2-Cys peroxiredoxin] with reduced L-cysteine residues + an oxidized | cytosol | - | - | -
RXN-20689 | a [lipoyl-carrier protein]-N6-[(R)-dihydrolipoyl]-L-lysine + a [2-Cys peroxiredoxin] with a disulfide bond -> a [lipoyl-carrier protein]-N6-[(R)-lipoyl]-L-lysine + a [2-Cys peroxiredoxin] with reduced L-cysteine residues | cytosol | - | - | -
RXN-20693 | 2 glutathione + an organic hydroperoxide -> glutathione disulfide + H2O + an alcohol | cytosol | - | (bin_009_contig1_206052_206297_+) or (bin_009_contig10_168134_168724_-) or (bin_009_contig20_29382_29924_+) | -
RXN0-267 | a reduced thioredoxin + hydrogen peroxide -> an oxidized thioredoxin + 2 H2O | cytosol | - | (bin_009_contig1_206052_206297_+) or (bin_009_contig10_168134_168724_-) or (bin_009_contig20_29382_29924_+) | -
RXN-18703 | a [3-mercaptopyruvate sulfurtransferase]-S-sulfanyl-L-cysteine + a reduced thioredoxin -> a [3-mercaptopyruvate sulfurtransferase]-L-cysteine + hydrogen sulfide + an oxidized thioredoxin | cytosol | - | - | -
RXN-18702 | 2-oxo-3-sulfanylpropanoate + a [3-mercaptopyruvate sulfurtransferase]-L-cysteine -> a [3-mercaptopyruvate sulfurtransferase]-S-sulfanyl-L-cysteine + pyruvate | cytosol | - | - | -
ADPREDUCT-RXN | a ribonucleoside diphosphate + a reduced thioredoxin -> a 2'-deoxyribonucleoside 5'-diphosphate + an oxidized thioredoxin + H2O | cytosol | - | (bin_009_contig20_49710_50687_-) or (bin_009_contig12_126677_127489_-) or (bin_009_contig12_127759_129069_-) or (bin_009_contig20_49162_49635_-) or (bin_009_contig12_127446_127694_-) or (bin_009_contig12_129020_129388_-) or (bin_009_contig12_129403_129690_-) | -
RXN2B4Q-52 | lipid X (Brucella) + UDP-2-N-[(3R)-3-hydroxydodecanoyl]-3-N-[(3R)-3-hydroxyhexanoyl]-α-3-amino-3-deoxy-D-glucosamine -> dephospho-lipid IVA (Brucella) + UDP + H+ | cytosol | - | (bin_009_contig19_144834_145262_-) or (bin_009_contig19_144025_144804_-) | -
RXN2B4Q-53 | dephospho-lipid IVA (Brucella) + ATP -> lipid IVA (Brucella) + ADP + H+ | cytosol | - | bin_009_contig12_4037_4735_- | -
RXN-22497 | 2-amino-2'-deoxy-N6-[(2S)-succino]adenylate -> dZMP + fumarate | cytosol | - | bin_009_contig7_17141_18490_- | -
RXN-22498 | ATP + dZMP -> ADP + dZDP | cytosol | - | (bin_009_contig15_213715_213951_-) or (bin_009_contig15_214025_214363_-) | -
L-O-Phosphoserine phosphohydrolase | L(or D)-O-phosphoserine + H2O + H+ -> D-or-L-serine + phosphate | cytosol | - | (bin_009_contig21_121059_121502_-) or (bin_009_contig16_91918_92685_-) | -
dihydropterin deaminase | 7,8-dihydropterin + H2O + H+ <-> 7,8-dihydrolumazine + ammonium | cytosol | - | (bin_009_contig6_18086_18328_-) or (bin_009_contig1_176766_177248_-) or (bin_009_contig1_175915_176748_-) or (bin_009_contig6_18304_18558_-) | -
ATP pyrophosphate-lyase (cyclizing) | ATP -> cyclic-AMP + diphosphate | cytosol | - | bin_009_contig1_167205_169541_+ | -
Hje endonuclease | DNA combined with exogenous DNA to form a recombinational junction + H2O -> resolution of recombinational junction formation of two intact strands | cytosol | - | bin_009_contig6_78046_78552_- | -
RXN-22713 | chorismate + ammonia + H+ -> 4-amino-4-deoxychorismate + H2O | cytosol | - | - | -
UDP-N-acetyl-D-glucosamine:N-acetylmuramoyl-pentapeptide-diphosphoundecaprenol 4-beta-N-acetylglucosaminlytransferase | UDP-N-acetyl-α-D-glucosamine + a lipid I -> a lipid II + UDP + H+ | cytosol | - | (bin_009_contig14_23433_23930_+) or (bin_009_contig14_22789_23454_+) | -
N-acetylmuramic acid L-alanine amidase | a lipid II + H2O -> ditrans,octacis-undecaprenyldiphospho-N-acetyl-(N-acetylglucosaminyl)muramate + a peptidoglycan pentapeptide | cytosol | - | bin_009_contig16_4362_5300_+ | -
S-Adenosyl-L-methionine:1-precorrin-6Y C5,15-methyltransferase | 2 S-adenosyl-L-methionine + precorrin-6B -> precorrin-8x + 2 S-adenosyl-L-homocysteine + CO2 + H+ | cytosol | - | (bin_009_contig16_61493_61699_+) or (bin_009_contig16_61781_62680_+) | -
E. coli exonuclease V | a double stranded DNA + H2O -> a 5'-phosphooligonucleotide | cytosol | - | bin_009_contig6_59828_60010_- | -
RXN-11347 | UDP-N-acetyl-α-D-muramoyl-L-alanyl-γ-D-glutamyl-L-lysyl-D-alanine + di-trans,octa-cis-undecaprenyl phosphate <-> Und-PP-Mur2Ac-L-Ala-γ-D-Glu-L-Lys-D-Ala + UMP | cytosol | - | bin_009_contig14_19110_20132_+ | -
RXN-11346 | Und-PP-Mur2Ac-L-Ala-γ-D-Glu-L-Lys-D-Ala + UDP-N-acetyl-α-D-glucosamine <-> H+ + Und-PP-β-D-GlcNAc-(1→4)-Mur2Ac-L-Ala-γ-D-Glu-L-Lys-D-Ala + UDP | cytosol | - | (bin_009_contig14_23433_23930_+) or (bin_009_contig14_22789_23454_+) | -
MraY transferase | UDP-N-acetyl-α-D-muramoyl-L-alanyl-γ-D-glutamyl-L-lysyl-D-alanyl-D-alanine + di-trans,octa-cis-undecaprenyl phosphate <-> Und-PP-Mur2Ac-L-Ala-γ-D-Glu-L-Lys-D-Ala-D-Ala + UMP | cytosol | - | bin_009_contig14_19110_20132_+ | -
MurG transferase | Und-PP-Mur2Ac-L-Ala-γ-D-Glu-L-Lys-D-Ala-D-Ala + UDP-N-acetyl-α-D-glucosamine <-> H+ + Und-PP-β-D-GlcNAc-(1->4)-MurNAc-L-Ala-γ-D-Glu-L-Lys-D-Ala-D-Ala + UDP | cytosol | - | (bin_009_contig14_23433_23930_+) or (bin_009_contig14_22789_23454_+) | -
RXN-6380 | UDP-N-acetyl-α-D-glucosamine + trans,octacis-decaprenyl phosphate <-> N-acetyl-α-D-glucosaminyl-diphospho-trans,octacis-decaprenol + UMP | cytosol | - | (bin_009_contig9_8566_8757_-) or (bin_009_contig9_9134_9397_-) | -
1,4-(1,3,1,4)-beta-D-glucan 4-glucanohydrolase | cellulose + H2O -> 2 a cellodextrin | cytosol | - | (bin_009_contig1_14977_15372_+) or (bin_009_contig1_14303_15001_+) | -
RXN-11028 | UDP-N-acetyl-α-D-muramoyl-L-alanyl-γ-D-glutamyl-meso-2,6-diaminopimeloyl-D-alanyl-D-alanine + trans,octacis-decaprenyl phosphate -> Mur2Ac(oyl-L-Ala-γ-D-Glu-DAP-D-Ala-D-Ala)-PP-Dec + UMP | cytosol | - | bin_009_contig14_19110_20132_+ | -
RXN-11029 | Mur2Ac(oyl-L-Ala-γ-D-Glu-DAP-D-Ala-D-Ala)-PP-Dec + UDP-N-acetyl-α-D-glucosamine <-> H+ + {β-D-GlcNAc-(1→4)-3-O-[L-Ala-γ-D-Glu-DAP-D-Ala-D-Ala]-Mur2Ac}-PP-Dec + UDP | cytosol | - | (bin_009_contig14_23433_23930_+) or (bin_009_contig14_22789_23454_+) | -
RXN-16637 | an L-cysteinyl-[tRNACys] + H2O <-> L-cysteine + a tRNACys + H+ | cytosol | - | bin_009_contig22_1_459_- | -
RXN-22915 | (R)-4'-phosphopantothenoyl-cytidylate + L-cysteine -> (R)-4'-phosphopantothenoyl-L-cysteine + CMP + 2 H+ | cytosol | - | - | -
S-adenosyl-L-methionine:cobalt-factor-II C20-methyltransferase | S-adenosyl-L-methionine + cobalt-precorrin-2 -> S-adenosyl-L-homocysteine + cobalt-precorrin-3 | cytosol | - | bin_009_contig16_59122_59859_+ | -
N-substituted aminoacyl transfer RNA hydrolase | H2O + an N-modified aminoacyl-[tRNA] -> an uncharged tRNA + an N-modified amino acid + H+ | cytosol | - | bin_009_contig22_1_459_- | -
RXN-15635 | 5,10-methylene-tetrahydromethanopterin + 3-methyl-2-oxobutanoate + H2O <-> 2-dehydropantoate + tetrahydromethanopterin | cytosol | - | (bin_009_contig1_137406_137768_+) or (bin_009_contig1_137771_138103_+) | -
RXN-22913 | 2-dehydropantoate + NADH + H+ -> (S)-pantoate + NAD+ | cytosol | - | bin_009_contig19_155612_156517_- | -
UDP-N-acetylmuramoyl-L-alanyl-D-glutamyl-L-lysine:alanyl-D-alanine | UDP-N-acetyl-α-D-muramoyl-L-alanyl-γ-D-glutamyl-L-lysine + D-alanyl-D-alanine + ATP -> H+ + UDP-N-acetyl-α-D-muramoyl-L-alanyl-γ-D-glutamyl-L-lysyl-D-alanyl-D-alanine + phosphate + ADP | cytosol | - | (bin_009_contig14_18456_19106_+) or (bin_009_contig14_17722_18483_+) | -
cis-cyclopropane-Δ19-37-hydroxy-38-methyl-C57:1-[acp] synthase | S-adenosyl-L-methionine + a cis-delta19-37-methoxy-38-methyl-C57:1-[acp] -> a cis-methoxy-C59-meroacyl-[acp] + S-adenosyl-L-homocysteine + H+ | cytosol | - | bin_009_contig11_66335_67549_- | -
RXN-7421 | S-adenosyl-L-methionine + a [phospholipid]-oleate -> a [phospholipid]-9,10-methyleneoctadecanoate + S-adenosyl-L-homocysteine + H+ | cytosol | - | bin_009_contig11_66335_67549_- | -
RXN-22608 | UDP-N-acetyl-α-D-muramoyl-L-alanyl-γ-D-glutamyl-meso-2,6-diaminopimelate + D-alanyl-D-lactate + ATP -> UDP-N-acetyl-α-D-muramoyl-L-alanyl-γ-D-glutamyl-meso-2,6-diaminopimeloyl-D-alanyl-D-lactate + ADP + phosphate + H+ | cytosol | - | (bin_009_contig14_18456_19106_+) or (bin_009_contig14_17722_18483_+) | -
RXN-22610 | UDP-N-acetyl-α-D-muramoyl-L-alanyl-γ-D-glutamyl-meso-2,6-diaminopimeloyl-D-alanyl-D-lactate + di-trans,octa-cis-undecaprenyl phosphate -> Und-PP-Mur2Ac-L-Ala-γ-D-Glu-DAP-D-Ala-D-Lac + UMP | cytosol | - | bin_009_contig14_19110_20132_+ | -
RXN-22611 | Und-PP-Mur2Ac-L-Ala-γ-D-Glu-DAP-D-Ala-D-Lac + UDP-N-acetyl-α-D-glucosamine -> β-D-GlcNAc-(1→4)-Mur2Ac(oyl-L-Ala-γ-D-Glu-DAP-D-Ala-D-Lac)-PP-Und + UDP + H+ | cytosol | - | (bin_009_contig14_23433_23930_+) or (bin_009_contig14_22789_23454_+) | -
RXN-22613 | β-D-GlcNAc-(1→4)-Mur2Ac(oyl-L-Ala-γ-D-Glu-DAP-D-Ala-D-Lac)-PP-Und + H2O -> ditrans,octacis-undecaprenyldiphospho-N-acetyl-(N-acetylglucosaminyl)muramate + L-alanyl-γ-D-glutamyl-meso-2,6-diaminopimeloyl-D-alanyl-D-lactate + H+ | cytosol | - | bin_009_contig16_4362_5300_+ | -
RXN-8748 | ethylphosphate + H2O -> phosphate + ethanol | cytosol | - | (bin_009_contig1_132715_133167_+) or (bin_009_contig1_133182_134348_+) | -
RXN66-1 | ethanol + hydrogen peroxide -> 2 H2O + acetaldehyde | cytosol | - | (bin_009_contig21_55742_56950_-) or (bin_009_contig21_54966_55733_-) | -
RXN1G01-65 | S-adenosyl-L-methionine + a [phospholipid]-palmitoleate -> a [phospholipid]-8-(2-hexylcyclopropyl)octanoate + S-adenosyl-L-homocysteine + H+ | cytosol | - | bin_009_contig11_66335_67549_- | -
ACID-PHOSPHATASE-RXN | a phosphate monoester + H2O -> an alcohol + phosphate | cytosol | - | (bin_009_contig1_132715_133167_+) or (bin_009_contig1_133182_134348_+) | -
cis-Δ21-39-hydroxy-40-methyl-C59:1-[acp] reductase | S-adenosyl-L-methionine + a cis-delta21-39-oxo-40-methyl-C59:1-[acp] -> a cis-keto-C60-meroacyl-[acp] + S-adenosyl-L-homocysteine + H+ | cytosol | - | bin_009_contig11_66335_67549_- | -
D-Gluconate:(acceptor) 2-oxidoreductase | D-gluconate + FAD + H+ <-> 2-keto-D-gluconate + FADH2 | cytosol | - | (bin_009_contig21_95061_95438_-) or (bin_009_contig21_95478_95672_-) or (bin_009_contig21_93696_94829_-) | -
16S rRNA (adenine1518-N6/adenine1519-N6)-dimethyltransferase | 4 S-adenosyl-L-methionine + adenine1518/adenine1519 in 16S rRNA -> N6-dimethyladenine1518/N6-dimethyladenine1519in 16S rRNA + 4 S-adenosyl-L-homocysteine + 4 H+ | cytosol | - | bin_009_contig11_65651_66271_+ | -
2-dehydro-L-idonate:NADP+ 5-oxidoreductase | 2-keto-L-gulonate + NADP+ <-> 2,5-didehydro-D-gluconate + NADPH + H+ | cytosol | - | bin_009_contig11_58400_59227_+ | -
16S rRNA (cytosine1402-N4)-methyltransferase | S-adenosyl-L-methionine + a cytidine1402 in 16S rRNA -> S-adenosyl-L-homocysteine + an N4-methylcytidine1402 in 16S rRNA + H+ | cytosol | - | bin_009_contig14_12131_13147_+ | -
S-Adenosyl-L-methionine:uroporphyrin-III C-methyltransferase | 2 S-adenosyl-L-methionine + uroporphyrinogen-III -> 2 S-adenosyl-L-homocysteine + precorrin-2 + H+ | cytosol | - | bin_009_contig11_54759_56216_+ | -
L-allo-threonine dehydrogenase | L-allo-threonine + NADP+ -> L-2-amino-3-oxobutanoate + NADPH + H+ | cytosol | - | - | -
L-2-amino-3-oxobutanoate decarboxylation (spontaneous) | L-2-amino-3-oxobutanoate + H+ -> aminoacetone + CO2 | cytosol | - | - | -
RXN-16001 | L-allo-threonine + NADP+ -> aminoacetone + CO2 + NADPH | cytosol | - | bin_009_contig21_72119_72967_+ | -
D-Glycerate:NADP+ 2-oxidoreductase | D-glycerate + NAD+ <-> H+ + hydroxypyruvate + NADH | cytosol | - | - | -
D-Glycerate:NADP+ 2-oxidoreductase | D-glycerate + NAD(P)+ <-> hydroxypyruvate + NAD(P)H + H+ | cytosol | - | (bin_009_contig21_105577_105813_+) or (bin_009_contig21_105680_106348_+) or (bin_009_contig24_30927_31868_-) | -
RXN66-546 | NAD(P)H + (3R,5S)-3-hydroxy-1-pyrroline-5-carboxylate + 2 H+ -> trans-4-hydroxy-L-proline + NAD(P)+ | cytosol | - | (bin_009_contig6_92468_92737_+) or (bin_009_contig6_91968_92387_+) | -
RXN-14819 | D-glucopyranose 6-phosphate + NAD(P)+ -> 6-phospho D-glucono-1,5-lactone + NAD(P)H + H+ | cytosol | - | (bin_009_contig14_8178_9215_+) or (bin_009_contig14_7744_8208_+) | -
nitric oxide, NAD(P)H2:oxygen oxidoreductase | 2 nitric oxide + 2 dioxygen + NAD(P)H -> 2 nitrate + NAD(P)+ + H+ | cytosol | - | (bin_009_contig21_68783_69202_-) or (bin_009_contig21_69193_70089_-) | -
5-methyltetrahydrofolate:NAD+ oxidoreductase | a 5-methyltetrahydrofolate + NAD(P)+ <-> a 5,10-methylenetetrahydrofolate + NAD(P)H + H+ | cytosol | - | (bin_009_contig20_45617_45898_-) or (bin_009_contig20_45952_46365_-) | -
NAD(P)H2:protein-disulfide oxidoreductase | a protein with a disulfide bond + NAD(P)H + H+ -> a protein with reduced L-cysteine residues + NAD(P)+ | cytosol | - | (bin_009_contig3_55103_55900_+) or (bin_009_contig3_54102_55055_+) | -
RXN-14245 | (6R)-L-erythro-6,7-dihydrobiopterin + NAD(P)H + H+ -> (6R)-L-erythro-5,6,7,8-tetrahydrobiopterin + NAD(P)+ | cytosol | - | bin_009_contig10_113177_113827_- | -
RXN-16938 | peptidoglycan dimer with pentapeptide stems (meso-diaminopimelate containing) + H2O -> peptidoglycan dimer with a single pentapeptide stem (meso-diaminopimelate containing) + L-alanyl-γ-D-glutamyl-meso-2,6-diaminopimeloyl-D-alanyl-D-alanine | cytosol | - | bin_009_contig16_4362_5300_+ | -
RXN-7919 | S-(2-hydroxyacyl)glutathione + H2O -> glutathione + a 2-hydroxy carboxylate + H+ | cytosol | - | bin_009_contig15_106347_106898_+ | -
Orthophosphate-ABC transport | ATP [cytosol] + phosphate [extracellular] + H2O [cytosol] -> ADP [cytosol] + 2 phosphate [cytosol] + H+ [cytosol] | several | - | (bin_009_contig13_2226_2963_-) or (bin_009_contig1_893_1705_+) | -
RXN-18693 | a thiocarboxylated [SAMP] C-terminal glycine + a uridine34 in tRNA + ATP + H2O -> a [SAMP] C-terminal glycine + a 2-thiouridine34 in tRNA + AMP + diphosphate + 2 H+ | cytosol | - | (bin_009_contig6_45488_45661_-) or (bin_009_contig6_44688_45728_-) | -
N-acetylmuramic acid L-alanine amidase | GlcNAc-1,6-anhMurNAc-L-Ala-γ-D-Glu-DAP-D-Ala + H2O <-> N-acetyl-β-D-glucosamine-1,6-anhydro-N-acetyl-β-D-muramate + L-alanyl-γ-D-glutamyl-meso-2,6-diaminopimeloyl-D-alanine | cytosol | - | bin_009_contig16_4362_5300_+ | -
RXN0-5226 | N-acetyl-β-D-glucosamine-1,6-anhydro-N-acetyl-β-D-muramate + H2O -> N-acetyl-β-D-glucosamine + 1,6-anhydro-N-acetyl-β-muramate | cytosol | - | (bin_009_contig24_42129_43019_+) or (bin_009_contig24_43070_44353_+) | -
RXN-22326 | arsenate [extracellular] + ATP [cytosol] + H2O [cytosol] -> arsenate [cytosol] + ADP [cytosol] + phosphate [cytosol] + H+ [cytosol] | several | - | (bin_009_contig13_2226_2963_-) or (bin_009_contig1_893_1705_+) | -
Nicotinamide amidohydrolase | nicotinamide + H2O -> ammonium + nicotinate | cytosol | - | bin_009_contig21_17102_17674_- | -
Nicotinate D-ribonucleotide:pyrophosphate phosphoribosyltransferase | nicotinate + 5-phospho-α-D-ribose 1-diphosphate + ATP + H2O -> β-nicotinate D-ribonucleotide + diphosphate + ADP + phosphate | cytosol | - | (bin_009_contig14_46090_46539_+) or (bin_009_contig14_45494_46024_+) | -
RXN-14267 | N-acetyl-α-D-muramoyl-L-alanine(1-) + H2O -> N-acetyl-D-muramate + L-alanine | cytosol | - | bin_009_contig16_4362_5300_+ | -
RXN-18660 | N-acetyl-D-muramate + ATP -> N-acetyl-α-D-muramate 1-phosphate + ADP + H+ | cytosol | - | bin_009_contig12_69229_69690_- | -
3.4.21.92-RXN | H2O + a protein -> 2 a peptide + 2 H+ | cytosol | - | (bin_009_contig15_175834_176631_+) or (bin_009_contig15_176772_176936_+) or (bin_009_contig13_10715_11830_-) or (bin_009_contig13_10425_10691_-) or (bin_009_contig6_16311_17828_-) | -
acetyl-CoA:enzyme N6-(dihydrolipoyl)lysine S-acetyltransferase | acetyl-CoA + dihydrolipoamide -> CoA + S-acetyldihydrolipoamide | cytosol | - | (bin_009_contig21_148447_149583_+) or (bin_009_contig7_25714_26397_-) or (bin_009_contig7_26355_26858_-) | -
RXN-19609 | 2,2-dichloroacetate + H2O -> glyoxylate + 2 chloride + 2 H+ | cytosol | - | (bin_009_contig8_9687_10310_-) or (bin_009_contig11_49215_49883_-) or (bin_009_contig6_43880_44566_-) | -
LTD4 dipeptidase | leukotriene D4 + H2O -> glycine + leukotriene E4 | cytosol | - | bin_009_contig12_96065_97150_- | -
Thiosulfate-ABC transport | ATP [cytosol] + thiosulfate [extracellular] + H2O [cytosol] -> ADP [cytosol] + phosphate [cytosol] + thiosulfate [cytosol] + H+ [cytosol] | several | - | bin_009_contig12_9518_10591_- | -
Sulfate-ABC transport | ATP [cytosol] + sulfate [extracellular] + H2O [cytosol] -> ADP [cytosol] + sulfate [cytosol] + phosphate [cytosol] + H+ [cytosol] | several | - | bin_009_contig12_9518_10591_- | -
23S RNA PSI746 synthase | uridine746 in 23S rRNA <-> a pseudouridine746 in 23S rRNA | cytosol | - | (bin_009_contig6_42214_42447_+) or (bin_009_contig6_41756_42184_+) | -
16S rRNA (cytidine1402-2'-O)-methyltransferase | S-adenosyl-L-methionine + a cytidine1402 in 16S rRNA -> S-adenosyl-L-homocysteine + a 2'-O-methylcytidine1402 in 16S rRNA + H+ | cytosol | - | (bin_009_contig11_47667_47987_+) or (bin_009_contig11_47035_47649_+) | -
Pus9p | a uridine32 in tRNA -> a pseudouridine32 in tRNA | cytosol | - | (bin_009_contig6_42214_42447_+) or (bin_009_contig6_41756_42184_+) | -
RXN-8141 | a CDP-diacylglycerol + a phosphatidylglycerol <-> a cardiolipin + CMP + H+ | cytosol | - | bin_009_contig12_93220_93789_- | -
Peptidylproline cis-trans-isomerase | a [protein]-L-proline (ω = 180) <-> a [protein]-L-proline (ω = 0) | cytosol | - | (bin_009_contig11_64324_65427_+) or (bin_009_contig11_64076_64324_+) or (bin_009_contig6_82564_83247_+) or (bin_009_contig7_34929_36026_-) or (bin_009_contig7_34112_34966_-) or (bin_009_contig11_35958_36449_+) | -
L-Histidinol:NAD+ oxidoreductase | histidinol + 2 NAD+ + H2O -> L-histidine + 2 NADH + 3 H+ | cytosol | - | bin_009_contig16_2_127_- | -
dipeptidyl carboxypeptidase | a peptidyl-dipeptidase Dcp substrate + H2O -> a peptide + a dipeptide | cytosol | - | (bin_009_contig21_14103_14438_-) or (bin_009_contig21_14396_16234_-) | -
MDP | H2O + a dipeptide -> 2 a proteinogenic amino acid | cytosol | - | bin_009_contig12_96065_97150_- | -
RXN-18694 | cyclic pyranopterin phosphate + 2 a thiocarboxylated [SAMP] C-terminal glycine + H2O -> 2 a [SAMP] C-terminal glycine + molybdopterin + 4 H+ | cytosol | - | (bin_009_contig12_91767_91985_-) or (bin_009_contig12_92002_92217_-) or (bin_009_contig12_92223_92486_-) | -
RXN-21601 | MoO2-molybdopterin cofactor + molybdopterin + 2 GTP + 3 H+ -> bis(guanylyl molybdopterin) cofactor + 2 diphosphate + H2O | cytosol | - | bin_009_contig10_117313_117933_+ | -
23S rRNA (adenine2503-C2)-methyltransferase | 2 S-adenosyl-L-methionine + adenine2503 in 23S rRNA + 2 a reduced [2Fe-2S] ferredoxin -> S-adenosyl-L-homocysteine + L-methionine + 5'-deoxyadenosine + a 2-methyladenine2503 in 23S rRNA + 2 an oxidized [2Fe-2S] ferredoxin | cytosol | - | bin_009_contig11_33346_34560_+ | -
16S rRNA (guanine966-N2)-methyltransferase | S-adenosyl-L-methionine + a guanine966 in 16S rRNA -> S-adenosyl-L-homocysteine + an N2-methylguanine966 in 16S rRNA + H+ | cytosol | - | bin_009_contig6_20474_21145_+ | -
23S rRNA pseudouridine2605 synthase | uridine2605 in 23S rRNA -> a pseudouridine2605 in 23S rRNA | cytosol | - | bin_009_contig6_19703_20470_+ | -
RXN1ZN3-9 | (7R,8S)-diaminononanoate + CO2 -> (7R,8S)-8-amino-7-(carboxyamino)nonanoate + 2 H+ | cytosol | - | - | -
RXN1ZN3-10 | (7R,8S)-8-amino-7-(carboxyamino)nonanoate + ATP -> dethiobiotin + phosphate + ADP + H+ | cytosol | - | - | -
LexA repressor | H2O + repressor LexA -> cleaved repressor LexA | cytosol | - | bin_009_contig12_86186_86851_+ | -
RNase E | RNase E degradation substrate mRNA + H2O -> an mRNA fragment | cytosol | - | (bin_009_contig17_1_177_+) or (bin_009_contig16_1642_2574_-) or (bin_009_contig16_1004_1627_-) or (bin_009_contig16_3010_4263_-) | -
RXN0-6523 | RNase G degradation substrate mRNA + H2O -> 2 an mRNA fragment | cytosol | - | (bin_009_contig17_1_177_+) or (bin_009_contig16_1642_2574_-) or (bin_009_contig16_1004_1627_-) or (bin_009_contig16_3010_4263_-) | -
ADAR1 | H+ + an adenine34 in tRNA + H2O -> a hypoxanthine 34 in tRNAs + ammonium | cytosol | - | (bin_009_contig6_18086_18328_-) or (bin_009_contig6_18304_18558_-) | -
RXN0-6522 | a 9S rRNA + 2 H2O -> a 5S rRNA + 2 an rRNA fragment | cytosol | - | (bin_009_contig17_1_177_+) or (bin_009_contig16_1642_2574_-) or (bin_009_contig16_1004_1627_-) or (bin_009_contig16_3010_4263_-) | -
RXN0-6527 | a single-stranded RNA + H2O <-> 2 an rRNA fragment | cytosol | - | bin_009_contig11_20994_21887_+ | -
N-ethylglycine:oxygen oxidoreductase (deaminating) | N-ethylglycine + H2O + dioxygen + H+ -> glyoxylate + ethylamine + hydrogen peroxide | cytosol | - | bin_009_contig12_78432_79199_- | -
RXN0-6521 | RNase E mRNA processing substrate + H2O -> RNase E processing product mRNA + an mRNA fragment | cytosol | - | (bin_009_contig17_1_177_+) or (bin_009_contig16_1642_2574_-) or (bin_009_contig16_1004_1627_-) or (bin_009_contig16_3010_4263_-) | -
RXN-14129 | H+ + 5-fluorocytosine + H2O <-> 5-fluorouracil + ammonium | cytosol | - | (bin_009_contig6_18086_18328_-) or (bin_009_contig6_18304_18558_-) | -
5-Methylcytosine aminohydrolase | 5-methylcytosine + H2O + H+ <-> thymine + ammonium | cytosol | - | (bin_009_contig6_18086_18328_-) or (bin_009_contig6_18304_18558_-) | -
5,6-Dihydrothymine:NAD+ oxidoreductase | 5,6-dihydrothymine + NAD+ <-> thymine + NADH + H+ | cytosol | - | (bin_009_contig24_17286_18554_-) or (bin_009_contig24_18567_19775_-) | -
RXN-13329 | H+ + 2-iminoacetate + H2O -> glyoxylate + ammonium | cytosol | - | - | -
sarcosine:oxygen oxidoreductase (deaminating) | sarcosine + H2O + dioxygen -> glyoxylate + methylamine + hydrogen peroxide | cytosol | - | bin_009_contig12_78432_79199_- | -
RXN-20673 | 3-deoxy-D-arabino-heptulosonate 7-phosphate -> 3-deoxy-D-arabino-heptulopyranuronate 7-phosphate | cytosol | - | - | -
RXN-20674 | 3-deoxy-D-arabino-heptulopyranuronate 7-phosphate -> 3-dehydroquinate + phosphate | cytosol | - | - | -
16S rRNA (cytidine1409-2'-O)-methyltransferase | S-adenosyl-L-methionine + a cytidine1409 in 16S rRNA -> S-adenosyl-L-homocysteine + a 2'-O-methylcytidine1409 in 16S rRNA + H+ | cytosol | - | (bin_009_contig11_31734_31988_+) or (bin_009_contig11_32021_32470_+) | -
23S rRNA (cytidine1920-2'-O)-methyltransferase | S-adenosyl-L-methionine + a cytidine1920 in 23S rRNA -> a 2'-O-methylcytidine1920 in 23S rRNA + S-adenosyl-L-homocysteine + H+ | cytosol | - | (bin_009_contig11_31734_31988_+) or (bin_009_contig11_32021_32470_+) | -
L-lysyl-tRNA:phosphatidylglycerol 3-O-lysyltransferase | a phosphatidylglycerol + an L-lysyl-[tRNALys] -> 3-O-L-lysyl-1-O-phosphatidylglycerol + a tRNALys | cytosol | - | bin_009_contig15_82029_84080_- | -
RXN0-6998 | S-adenosyl-L-methionine + adenine2030 in 23S rRNA -> an N6-methyladenine2030 in 23S rRNA + S-adenosyl-L-homocysteine + H+ | cytosol | - | (bin_009_contig15_80979_81158_+) or (bin_009_contig15_80573_80992_+) | -
RXN-21526 | a holo-[hydroxymethylbilane synthase] + porphobilinogen -> a holo [hydroxymethylbilane synthase] ES intermediate + ammonium | cytosol | - | - | -
RXN-21527 | a holo [hydroxymethylbilane synthase] ES intermediate + porphobilinogen -> a [hydroxymethylbilane synthase] ES2 intermediate + ammonium | cytosol | - | - | -
Maltodextrin glucosidase (maltotriose) | maltotriose + H2O -> maltose + D-glucopyranose | cytosol | - | (bin_009_contig5_41610_42179_+) or (bin_009_contig5_41020_41688_+) or (bin_009_contig5_42192_43751_+) | -
alpha-D-Glucoside glucohydrolase | maltose + H2O -> 2 D-glucopyranose | cytosol | - | (bin_009_contig5_41610_42179_+) or (bin_009_contig5_41020_41688_+) or (bin_009_contig5_42192_43751_+) | -
RXN-14283 | maltoheptaose + H2O -> maltohexaose + D-glucopyranose | cytosol | - | (bin_009_contig5_41610_42179_+) or (bin_009_contig5_41020_41688_+) or (bin_009_contig5_42192_43751_+) | -
Maltodextrin glucosidase (maltohexaose) | maltohexaose + H2O -> maltopentaose + D-glucopyranose | cytosol | - | (bin_009_contig5_41610_42179_+) or (bin_009_contig5_41020_41688_+) or (bin_009_contig5_42192_43751_+) | -
Maltodextrin glucosidase (maltopentaose) | maltopentaose + H2O -> maltotetraose + D-glucopyranose | cytosol | - | (bin_009_contig5_41610_42179_+) or (bin_009_contig5_41020_41688_+) or (bin_009_contig5_42192_43751_+) | -
isoprimeverose alpha-xylosidase | isoprimeverose + H2O -> D-glucopyranose + α-D-xylopyranose | cytosol | - | bin_009_contig5_41020_41688_+ | -
RXN-8182 | glutarate semialdehyde + NADP+ + H2O <-> glutarate + NADPH + 2 H+ | cytosol | - | (bin_009_contig11_25639_26304_+) or (bin_009_contig21_133266_134726_+) or (bin_009_contig5_53788_54726_-) or (bin_009_contig11_26375_27079_+) or (bin_009_contig5_53337_53591_-) | -
alpha-D-xyloside xylohydrolase | a (1→4)-β-D-xylan + H2O -> α-D-xylopyranose | cytosol | - | bin_009_contig5_41020_41688_+ | -
RXN-18603 | an oxidized [NrfB protein] [extracellular] + e- [cytosol] -> a reduced [NrfB protein] [extracellular] | several | - | - | -